1806053.29 (emmamglass/Bacterial_Pathogens_GENRE_Database): Phenylalanine metabolism
Organism: Corynebacterium diphtheriae bv. mitis
7 reactions and 16 genes.
The model file names no subsystems; reactions are grouped by the subsystem or pathway that their identifiers have in BiGG, VMH, KEGG or MetaCyc, so a group may be only a fragment of its pathway.
The model names genes by KEGG entries, such as cdi:DIP1565. These are probably homologs, not this organism's own genes.

1. Phenylalanine Transaminase (rxn38254_c), EC 2.6.1.1, 2.6.1.5, 2.6.1.57
   L-Glutamate + Phenylpyruvate <=> 2-Oxoglutarate + L-Phenylalanine  (cytosol)
   Genes: cdi:DIP1565 or cdd:CDCE8392_0135 or cdp:CD241_0696 or cdi:DIP1681

2. 2-phenylacetamide amidohydrolase (rxn32389_c), EC 3.5.1.4
   2-Phenylacetamide + H2O + H+ <=> PACT + NH3  (cytosol)
   Genes: lagg:B0E33_10030 or vei:Veis_0353 or cmd:B841_12100

3. Phenylacetate-Coa Ligase (rxn30045_c), EC 6.2.1.30
   ATP + CoA + PACT => Phenylacetyl-CoA + PPi + AMP + 2 H+  (cytosol)
   Genes: dba:Dbac_1405 or dwd:DSCW_47150 or dalk:DSCA_28400

4. Phenylacetyl-Coa:Oxygen Oxidoreductase (1,2-Epoxidizing) (rxn16679_c), EC 1.14.13.149
   NADPH + O2 + H+ + Phenylacetyl-CoA => 2-(1,2-Epoxy-1,2-dihydrophenyl)acetyl-CoA + H2O + NADP  (cytosol)
   Genes: pset:THL1_3198

5. N-Benzoylglycine amidohydrolase (rxn01037_c), EC 3.5.1.32
   Hippurate + H2O <=> Glycine + Benzoate  (cytosol)
   Genes: sply:Q5A_016940

6. 2,3-Dehydroadipyl-Coa Hydratase (rxn37816_c), EC 4.2.1.17
   (3S)-3-Hydroxyadipyl-CoA <=> 5-Carboxy-2-pentenoyl-CoA + H2O  (cytosol)
   Genes: cdz:CD31A_0823 or dex:HWD60_13890 or cdp:CD241_0797

7. Caffeoyl-CoA O-methyltransferase (rxn33688_c), EC 2.1.1.104
   Caffeoyl-CoA + S-Adenosyl-L-methionine <=> Feruloyl-CoA + S-Adenosyl-homocysteine + H+  (cytosol)
   Genes: mhd:Marky_1547

Genes: cdi:DIP1565, cdd:CDCE8392_0135, cdp:CD241_0696, cdi:DIP1681, lagg:B0E33_10030, vei:Veis_0353, cmd:B841_12100, dba:Dbac_1405, dwd:DSCW_47150, dalk:DSCA_28400, sply:Q5A_016940, cdz:CD31A_0823, dex:HWD60_13890, cdp:CD241_0797, mhd:Marky_1547, pset:THL1_3198